Methylobacterium_sp__Leaf92_SEED_model (roschlec/phdproject): Transport
Organism: Methylobacterium sp. Leaf92
119 reactions and 147 genes.
The model file names no subsystems; reactions are grouped by the subsystem or pathway that their identifiers have in BiGG, VMH, KEGG or MetaCyc, so a group may be only a fragment of its pathway.

1. ADNt2r (rxn05318_c0)
   H+ [extracellular_0] + Adenosine [extracellular_0] ⇌ H+ [cytosol_0] + Adenosine [cytosol_0]
   Genes: fig|1736248.4.peg.3288

2. Transport of dicarboxylates extracellular (rxn05561_c0), EC 2.A.56.-.-
   H+ [extracellular_0] + Fumarate [extracellular_0] ⇌ H+ [cytosol_0] + Fumarate [cytosol_0]
   Genes: fig|1736248.4.peg.1588

3. Fumarate transport via proton symport (2 H) (rxn10152_c0)
   2 H+ [extracellular_0] + Fumarate [extracellular_0] ⇌ 2 H+ [cytosol_0] + Fumarate [cytosol_0]
   Genes: fig|1736248.4.peg.684

4. nitrite transport in via proton symport reversible (rxn05625_c0)
   H+ [extracellular_0] + Nitrite [extracellular_0] ⇌ H+ [cytosol_0] + Nitrite [cytosol_0]
   Genes: fig|1736248.4.peg.2558 or fig|1736248.4.peg.884

5. Nitrate reductase (Menaquinol-8) (rxn10121_c0)
   2 H+ [cytosol_0] + Nitrate [cytosol_0] + Menaquinol 8 [cytosol_0] ⇌ H2O [cytosol_0] + 2 H+ [extracellular_0] + Nitrite [cytosol_0] + Menaquinone 8 [cytosol_0]
   Genes: fig|1736248.4.peg.3994 or (fig|1736248.4.peg.3996 or fig|1736248.4.peg.518) or fig|1736248.4.peg.2361

6. hydrogenase (ubiquinone-8: 2 protons) (rxn10118_c0), EC 1.18.99.1
   2 H+ [cytosol_0] + H2 [cytosol_0] + Ubiquinone-8 [cytosol_0] → 2 H+ [extracellular_0] + Ubiquinol-8 [cytosol_0]
   Genes: fig|1736248.4.peg.267 and unknown genes

7. Transport of succinate extracellular (rxn05654_c0), EC 2.A.56.-.-
   Succinate [extracellular_0] + H+ [extracellular_0] ⇌ Succinate [cytosol_0] + H+ [cytosol_0]
   Genes: fig|1736248.4.peg.1588

8. succinate transport via proton symport (2 H) (rxn10154_c0)
   Succinate [extracellular_0] + 2 H+ [extracellular_0] ⇌ Succinate [cytosol_0] + 2 H+ [cytosol_0]
   Genes: fig|1736248.4.peg.684

9. Lead (Pb+2) ABC transporter (rxn10344_c0)
   H2O [cytosol_0] + ATP [cytosol_0] + Pb [cytosol_0] → ADP [cytosol_0] + Phosphate [cytosol_0] + H+ [cytosol_0] + Pb [extracellular_0]
   Genes: fig|1736248.4.peg.5037 or fig|1736248.4.peg.1227

10. oligopeptide transporting ATPase (rxn05542_c0), EC 3.6.3.23, 3.A.1.5.-
   H2O [cytosol_0] + ATP [cytosol_0] + L-alanylglycine [extracellular_0] → ADP [cytosol_0] + Phosphate [cytosol_0] + H+ [cytosol_0] + L-alanylglycine [cytosol_0]
   Genes: (fig|1736248.4.peg.2770 or fig|1736248.4.peg.1042) or (fig|1736248.4.peg.2506 or fig|1736248.4.peg.4770) or (fig|1736248.4.peg.1900 or fig|1736248.4.peg.2598 or fig|1736248.4.peg.2772)

11. deoxyuridine transport in via proton symport (rxn09685_c0)
   H+ [extracellular_0] + Deoxyuridine [extracellular_0] ⇌ H+ [cytosol_0] + Deoxyuridine [cytosol_0]
   Genes: fig|1736248.4.peg.3288

12. Dipeptide transport via ABC system (ala-thr) (rxn05545_c0), EC 3.A.1.5.-
   H2O [cytosol_0] + ATP [cytosol_0] + ala-L-Thr-L [extracellular_0] → ADP [cytosol_0] + Phosphate [cytosol_0] + H+ [cytosol_0] + ala-L-Thr-L [cytosol_0]
   Genes: (fig|1736248.4.peg.1042 or fig|1736248.4.peg.2770) or (fig|1736248.4.peg.4770 or fig|1736248.4.peg.2506) or (fig|1736248.4.peg.1900 or fig|1736248.4.peg.2598 or fig|1736248.4.peg.2772)

13. phosphate ABC transporter permease protein (rxn11268_c0)
   PPi [cytosol_0] + H+ [cytosol_0] → PPi [extracellular_0] + H+ [extracellular_0]
   Genes: fig|1736248.4.peg.3694

14. Dipeptide transport via ABC system (ala-glu) (rxn05541_c0), EC 3.A.1.5.-
   H2O [cytosol_0] + ATP [cytosol_0] + ala-L-glu-L [extracellular_0] → ADP [cytosol_0] + Phosphate [cytosol_0] + H+ [cytosol_0] + ala-L-glu-L [cytosol_0]
   Genes: (fig|1736248.4.peg.2770 or fig|1736248.4.peg.1042) or (fig|1736248.4.peg.2506 or fig|1736248.4.peg.4770) or (fig|1736248.4.peg.2598 or fig|1736248.4.peg.1900 or fig|1736248.4.peg.2772)

15. Cadmium translocating P type ATPase (rxn05516_c0), EC 3.6.3.3, 3.6.3.46, 3.A.3.-.-
   H2O [cytosol_0] + ATP [cytosol_0] + Cd2+ [cytosol_0] → ADP [cytosol_0] + Phosphate [cytosol_0] + H+ [cytosol_0] + Cd2+ [extracellular_0]
   Genes: fig|1736248.4.peg.1227 or fig|1736248.4.peg.5037

16. cadminum transport out via antiport (rxn05517_c0)
   H+ [extracellular_0] + K+ [extracellular_0] + Cd2+ [cytosol_0] ⇌ H+ [cytosol_0] + K+ [cytosol_0] + Cd2+ [extracellular_0]
   Genes: fig|1736248.4.peg.4510

17. Cob(1)alamin transport via ABC system (rxn10147_c0), EC 3.6.3.33
   H2O [cytosol_0] + ATP [cytosol_0] + Cbl [extracellular_0] → ADP [cytosol_0] + Phosphate [cytosol_0] + H+ [cytosol_0] + Cbl [cytosol_0]
   Genes: unknown gene and (fig|1736248.4.peg.3237 or fig|1736248.4.peg.1163) and (fig|1736248.4.peg.823 or fig|1736248.4.peg.1987) and fig|1736248.4.peg.822

18. INSt2r (rxn05316_c0)
   H+ [extracellular_0] + Inosine [extracellular_0] ⇌ H+ [cytosol_0] + Inosine [cytosol_0]
   Genes: fig|1736248.4.peg.3288

19. H2Ot5 (rxn05319_c0)
   H2O [cytosol_0] → H2O [extracellular_0]
   Genes: unknown gene

20. Transport of cytidine extracellular (rxn05198_c0)
   H+ [extracellular_0] + Cytidine [extracellular_0] ⇌ H+ [cytosol_0] + Cytidine [cytosol_0]
   Genes: fig|1736248.4.peg.3288

21. NAD(P) transhydrogenase (rxn10125_c0), EC 1.6.1.1
   NADH [cytosol_0] + NADP [cytosol_0] + 2 H+ [extracellular_0] ⇌ NAD [cytosol_0] + NADPH [cytosol_0] + 2 H+ [cytosol_0]
   Genes: (fig|1736248.4.peg.1300 or fig|1736248.4.peg.1301) and fig|1736248.4.peg.1302

22. nonpolar amino acid transporting ATPase (rxn05161_c0), EC 3.6.3.22
   H2O [cytosol_0] + ATP [cytosol_0] + L-Leucine [extracellular_0] → ADP [cytosol_0] + Phosphate [cytosol_0] + H+ [cytosol_0] + L-Leucine [cytosol_0]
   Genes: (fig|1736248.4.peg.368 or fig|1736248.4.peg.4809) or (fig|1736248.4.peg.371 or fig|1736248.4.peg.880) or (fig|1736248.4.peg.4811 or fig|1736248.4.peg.879) or (fig|1736248.4.peg.4813 or fig|1736248.4.peg.369) or (fig|1736248.4.peg.879 or fig|1736248.4.peg.370 or fig|1736248.4.peg.4812) or (fig|1736248.4.peg.3521 or fig|1736248.4.peg.1063)

23. Transport of thymidine extracellular (rxn05200_c0)
   H+ [extracellular_0] + Thymidine [extracellular_0] ⇌ H+ [cytosol_0] + Thymidine [cytosol_0]
   Genes: fig|1736248.4.peg.3288

24. oligopeptide transporting ATPase (rxn05539_c0), EC 3.6.3.23, 3.A.1.5.-
   H2O [cytosol_0] + ATP [cytosol_0] + Cys-Gly [extracellular_0] → ADP [cytosol_0] + Phosphate [cytosol_0] + H+ [cytosol_0] + Cys-Gly [cytosol_0]
   Genes: (fig|1736248.4.peg.1042 or fig|1736248.4.peg.2770) or (fig|1736248.4.peg.4770 or fig|1736248.4.peg.2506) or (fig|1736248.4.peg.2772 or fig|1736248.4.peg.2598 or fig|1736248.4.peg.1900)

25. transport of (r)-3-hydroxybutanoate [extraorganism-cytosol](passive) (rxn12405_c0)
   (R)-3-Hydroxybutanoate [extracellular_0] ⇌ (R)-3-Hydroxybutanoate [cytosol_0]
   Genes: fig|1736248.4.peg.2129

26. Ammonia transport via diffusion (rxn05466_c0)
   NH3 [extracellular_0] ⇌ NH3 [cytosol_0]
   Genes: fig|1736248.4.peg.251 or fig|1736248.4.peg.3424

27. arginine/ornithine antiporter (rxn10131_c0)
   L-Arginine [extracellular_0] + Ornithine [cytosol_0] ⇌ L-Arginine [cytosol_0] + Ornithine [extracellular_0]
   Genes: fig|1736248.4.peg.1979 or fig|1736248.4.peg.3275 or fig|1736248.4.peg.2274 or fig|1736248.4.peg.1837

28. hexanesulfonate transport via ABC system (rxn05585_c0)
   H2O [cytosol_0] + ATP [cytosol_0] + hexanesulfonate [extracellular_0] → ADP [cytosol_0] + Phosphate [cytosol_0] + H+ [cytosol_0] + hexanesulfonate [cytosol_0]
   Genes: (fig|1736248.4.peg.4906 or fig|1736248.4.peg.2589 or fig|1736248.4.peg.389 or fig|1736248.4.peg.2671 or fig|1736248.4.peg.5011) and (fig|1736248.4.peg.4902 or fig|1736248.4.peg.4177 or fig|1736248.4.peg.5006 or fig|1736248.4.peg.4907 or fig|1736248.4.peg.4903) and (fig|1736248.4.peg.2670 or fig|1736248.4.peg.4175 or fig|1736248.4.peg.2588 or fig|1736248.4.peg.4905)

29. transport of malonate [extraorganism-cytosol](secondary symport) (rxn12432_c0)
   Malonate [extracellular_0] + Na+ [extracellular_0] ⇌ Malonate [cytosol_0] + Na+ [cytosol_0]
   Genes: unknown gene and (fig|1736248.4.peg.935 or fig|1736248.4.peg.936)

30. oligopeptide transporting ATPase (rxn05535_c0), EC 3.6.3.23, 3.A.1.5.-
   H2O [cytosol_0] + ATP [cytosol_0] + Gly-Met [extracellular_0] → ADP [cytosol_0] + Phosphate [cytosol_0] + H+ [cytosol_0] + Gly-Met [cytosol_0]
   Genes: (fig|1736248.4.peg.2770 or fig|1736248.4.peg.1042) or (fig|1736248.4.peg.2506 or fig|1736248.4.peg.4770) or (fig|1736248.4.peg.1900 or fig|1736248.4.peg.2598 or fig|1736248.4.peg.2772)

31. phosphate transporting ATPase (rxn05145_c0), EC 3.6.3.27, 3.A.1.7.-, 7.3.2.1
   H2O [cytosol_0] + ATP [cytosol_0] + Phosphate [extracellular_0] ⇌ ADP [cytosol_0] + 2 Phosphate [cytosol_0] + H+ [cytosol_0]
   Genes: fig|1736248.4.peg.3770 and fig|1736248.4.peg.3769 and fig|1736248.4.peg.3771 and fig|1736248.4.peg.3768

32. cytochrome oxidase bo3 (ubiquinol-8: 2.5 protons) (rxn10113_c0)
   0.5 O2 [cytosol_0] + 2.5 H+ [cytosol_0] + Ubiquinol-8 [cytosol_0] → H2O [cytosol_0] + 2.5 H+ [extracellular_0] + Ubiquinone-8 [cytosol_0]
   Genes: fig|1736248.4.peg.2705 or fig|1736248.4.peg.2707 or fig|1736248.4.peg.2708 or fig|1736248.4.peg.2706 or (fig|1736248.4.peg.266 and fig|1736248.4.peg.267) or unknown genes and fig|1736248.4.peg.2453 and unknown genes and fig|1736248.4.peg.1072 and unknown genes and fig|1736248.4.peg.1071 and unknown genes and fig|1736248.4.peg.268 and unknown gene and fig|1736248.4.peg.269)

33. Transport of deoxyadenosine extracellular (rxn05317_c0)
   H+ [extracellular_0] + Deoxyadenosine [extracellular_0] ⇌ H+ [cytosol_0] + Deoxyadenosine [cytosol_0]
   Genes: unknown gene and fig|1736248.4.peg.3288

34. Uridine permease (rxn05199_c0)
   H+ [extracellular_0] + Uridine [extracellular_0] ⇌ H+ [cytosol_0] + Uridine [cytosol_0]
   Genes: fig|1736248.4.peg.3288

35. Hexadecanoate transport via proton symport (rxn10162_c0)
   H+ [extracellular_0] + Palmitate [extracellular_0] ⇌ H+ [cytosol_0] + Palmitate [cytosol_0]
   Genes: fig|1736248.4.peg.1723

36. oligopeptide transporting ATPase (rxn05533_c0), EC 3.6.3.23, 3.A.1.5.-
   H2O [cytosol_0] + ATP [cytosol_0] + ala-L-asp-L [extracellular_0] → ADP [cytosol_0] + Phosphate [cytosol_0] + H+ [cytosol_0] + ala-L-asp-L [cytosol_0]
   Genes: (fig|1736248.4.peg.1042 or fig|1736248.4.peg.2770) or (fig|1736248.4.peg.4770 or fig|1736248.4.peg.2506) or (fig|1736248.4.peg.2598 or fig|1736248.4.peg.1900 or fig|1736248.4.peg.2772)

37. Transport of deoxycytidine extracellular (rxn05205_c0)
   H+ [extracellular_0] + Deoxycytidine [extracellular_0] ⇌ H+ [cytosol_0] + Deoxycytidine [cytosol_0]
   Genes: fig|1736248.4.peg.3288

38. ethanesulfonate transport via ABC system (rxn05552_c0)
   H2O [cytosol_0] + ATP [cytosol_0] + ethanesulfonate [extracellular_0] → ADP [cytosol_0] + Phosphate [cytosol_0] + H+ [cytosol_0] + ethanesulfonate [cytosol_0]
   Genes: (fig|1736248.4.peg.4906 or fig|1736248.4.peg.2589 or fig|1736248.4.peg.2671 or fig|1736248.4.peg.389 or fig|1736248.4.peg.5011) and (fig|1736248.4.peg.2670 or fig|1736248.4.peg.4175 or fig|1736248.4.peg.4905 or fig|1736248.4.peg.2588) and (fig|1736248.4.peg.4907 or fig|1736248.4.peg.4903 or fig|1736248.4.peg.4177 or fig|1736248.4.peg.5006 or fig|1736248.4.peg.4902)

39. ATP phosphohydrolase taurine importing (rxn05172_c0), EC 3.6.3.36, 3.A.1.17.-
   H2O [cytosol_0] + ATP [cytosol_0] + Taurine [extracellular_0] → ADP [cytosol_0] + Phosphate [cytosol_0] + H+ [cytosol_0] + Taurine [cytosol_0]
   Genes: ((fig|1736248.4.peg.389 or fig|1736248.4.peg.2671 or fig|1736248.4.peg.5011 or fig|1736248.4.peg.4906 or fig|1736248.4.peg.2589) and (fig|1736248.4.peg.4175 or fig|1736248.4.peg.2670 or fig|1736248.4.peg.4905 or fig|1736248.4.peg.2588) and (fig|1736248.4.peg.4902 or fig|1736248.4.peg.4903 or fig|1736248.4.peg.4907 or fig|1736248.4.peg.4177 or fig|1736248.4.peg.5006)) or (fig|1736248.4.peg.2591 or fig|1736248.4.peg.4272 or fig|1736248.4.peg.3583 or fig|1736248.4.peg.396 or fig|1736248.4.peg.393 or fig|1736248.4.peg.5010)

40. Gly-Phe ABC transporters (rxn12850_c0), EC 3.A.1.5.-
   H2O [cytosol_0] + ATP [cytosol_0] + Gly-Phe [extracellular_0] → ADP [cytosol_0] + Phosphate [cytosol_0] + H+ [cytosol_0] + Gly-Phe [cytosol_0]
   Genes: (fig|1736248.4.peg.2770 or fig|1736248.4.peg.1042) or (fig|1736248.4.peg.2506 or fig|1736248.4.peg.4770) or (fig|1736248.4.peg.2598 or fig|1736248.4.peg.1900 or fig|1736248.4.peg.2772)

41. spermidine transport via ABC system (rxn05175_c0), EC 3.6.3.31
   H2O [cytosol_0] + ATP [cytosol_0] + Spermidine [extracellular_0] → ADP [cytosol_0] + Phosphate [cytosol_0] + H+ [cytosol_0] + Spermidine [cytosol_0]
   Genes: fig|1736248.4.peg.2852 and unknown genes and fig|1736248.4.peg.2853 and fig|1736248.4.peg.2854 and unknown gene

42. Butyro-betaine ABC transport (rxn05193_c0)
   H2O [cytosol_0] + ATP [cytosol_0] + Butyro-betaine [extracellular_0] → ADP [cytosol_0] + Phosphate [cytosol_0] + H+ [cytosol_0] + Butyro-betaine [cytosol_0]
   Genes: fig|1736248.4.peg.1877 and unknown gene and fig|1736248.4.peg.1875

43. Gly-Cys ABC transporters (rxn12848_c0), EC 3.A.1.5.-
   H2O [cytosol_0] + ATP [cytosol_0] + Gly-Cys [extracellular_0] → ADP [cytosol_0] + Phosphate [cytosol_0] + H+ [cytosol_0] + Gly-Cys [cytosol_0]
   Genes: (fig|1736248.4.peg.1042 or fig|1736248.4.peg.2770) or (fig|1736248.4.peg.4770 or fig|1736248.4.peg.2506) or (fig|1736248.4.peg.2772 or fig|1736248.4.peg.2598 or fig|1736248.4.peg.1900)

44. deoxyguanosine transport in via proton symport (rxn09688_c0)
   H+ [extracellular_0] + Deoxyguanosine [extracellular_0] ⇌ H+ [cytosol_0] + Deoxyguanosine [cytosol_0]
   Genes: fig|1736248.4.peg.3288

45. putrescine transport via ABC system (rxn05163_c0), EC 3.6.3.31
   H2O [cytosol_0] + ATP [cytosol_0] + Putrescine [extracellular_0] → ADP [cytosol_0] + Phosphate [cytosol_0] + H+ [cytosol_0] + Putrescine [cytosol_0]
   Genes: unknown gene and fig|1736248.4.peg.2854 and fig|1736248.4.peg.2852 and fig|1736248.4.peg.2853 and unknown genes

46. Xanthine ion-coupled transport (rxn05202_c0), EC 2.A.40.-.-
   H+ [extracellular_0] + XAN [extracellular_0] ⇌ H+ [cytosol_0] + XAN [cytosol_0]
   Genes: fig|1736248.4.peg.4299 or fig|1736248.4.peg.391

47. NADH dehydrogenase (ubiquinone-8 & 3.5 protons) (rxn10122_c0), EC 1.6.5.3
   NADH [cytosol_0] + 4.5 H+ [cytosol_0] + Ubiquinone-8 [cytosol_0] ⇌ NAD [cytosol_0] + 3.5 H+ [extracellular_0] + Ubiquinol-8 [cytosol_0]
   Genes: fig|1736248.4.peg.3548 and fig|1736248.4.peg.3543 and fig|1736248.4.peg.3549 and fig|1736248.4.peg.3544 and fig|1736248.4.peg.3546 and fig|1736248.4.peg.3541 and fig|1736248.4.peg.3550 and fig|1736248.4.peg.3539 and fig|1736248.4.peg.3547 and fig|1736248.4.peg.3545 and fig|1736248.4.peg.3540 and fig|1736248.4.peg.3538 and fig|1736248.4.peg.3542 and fig|1736248.4.peg.3551

48. oligopeptide transporting ATPase (rxn05547_c0), EC 3.6.3.23, 3.A.1.5.-
   H2O [cytosol_0] + ATP [cytosol_0] + Gly-Gln [extracellular_0] → ADP [cytosol_0] + Phosphate [cytosol_0] + H+ [cytosol_0] + Gly-Gln [cytosol_0]
   Genes: (fig|1736248.4.peg.1042 or fig|1736248.4.peg.2770) or (fig|1736248.4.peg.2506 or fig|1736248.4.peg.4770) or (fig|1736248.4.peg.2598 or fig|1736248.4.peg.1900 or fig|1736248.4.peg.2772)

49. 3-phenylpropionate transport via proton symport, reversible (rxn10133_c0)
   H+ [extracellular_0] + Phenylpropanoate [extracellular_0] ⇌ H+ [cytosol_0] + Phenylpropanoate [cytosol_0]
   Genes: fig|1736248.4.peg.4702 or fig|1736248.4.peg.78

50. deoxyinosine transport in via proton symport (rxn09687_c0)
   H+ [extracellular_0] + Deoxyinosine [extracellular_0] ⇌ H+ [cytosol_0] + Deoxyinosine [cytosol_0]
   Genes: fig|1736248.4.peg.3288

51. ATP phosphohydrolase vitamin B12 importing (rxn05515_c0), EC 3.6.3.33
   H2O [cytosol_0] + ATP [cytosol_0] + Vitamin B12r [extracellular_0] → ADP [cytosol_0] + Phosphate [cytosol_0] + H+ [cytosol_0] + Vitamin B12r [cytosol_0]
   Genes: (fig|1736248.4.peg.1987 or fig|1736248.4.peg.823) and fig|1736248.4.peg.822 and unknown gene

52. ATP phosphohydrolase polar amino acid importing (rxn05152_c0), EC 3.6.3.21
   H2O [cytosol_0] + ATP [cytosol_0] + L-Aspartate [extracellular_0] → ADP [cytosol_0] + Phosphate [cytosol_0] + L-Aspartate [cytosol_0] + H+ [cytosol_0]
   Genes: fig|1736248.4.peg.2138 and fig|1736248.4.peg.2139 and fig|1736248.4.peg.2136 and fig|1736248.4.peg.2137

53. Aspartate transport via proton symport (2 H) (rxn10151_c0)
   L-Aspartate [extracellular_0] + 2 H+ [extracellular_0] ⇌ L-Aspartate [cytosol_0] + 2 H+ [cytosol_0]
   Genes: fig|1736248.4.peg.684

54. K importing ATPase (rxn10168_c0), EC 3.6.3.10, 3.6.3.12, 7.2.2.d
   H2O [cytosol_0] + ATP [cytosol_0] + K+ [extracellular_0] → ADP [cytosol_0] + Phosphate [cytosol_0] + H+ [cytosol_0] + K+ [cytosol_0]
   Genes: fig|1736248.4.peg.4764 or fig|1736248.4.peg.4762 or fig|1736248.4.peg.4765

55. acetoacetate transport via proton symport (rxn05484_c0)
   H+ [extracellular_0] + Acetoacetate [extracellular_0] ⇌ H+ [cytosol_0] + Acetoacetate [cytosol_0]
   Genes: fig|1736248.4.peg.1614

56. Butyrate transport via proton symport reversible (rxn05683_c0)
   H+ [extracellular_0] + Butyrate [extracellular_0] ⇌ H+ [cytosol_0] + Butyrate [cytosol_0]
   Genes: fig|1736248.4.peg.1614

57. L-lactate reversible transport via proton symport (rxn05602_c0)
   H+ [extracellular_0] + L-Lactate [extracellular_0] ⇌ H+ [cytosol_0] + L-Lactate [cytosol_0]
   Genes: fig|1736248.4.peg.2824

58. Arsenate transporter (rxn05506_c0)
   Arsenate [cytosol_0] → Arsenate [extracellular_0]
   Genes: fig|1736248.4.peg.3570 or fig|1736248.4.peg.2141

59. ATP phosphohydrolase polar amino acid importing (rxn05146_c0), EC 3.6.3.21
   H2O [cytosol_0] + ATP [cytosol_0] + L-Glutamate [extracellular_0] → ADP [cytosol_0] + Phosphate [cytosol_0] + L-Glutamate [cytosol_0] + H+ [cytosol_0]
   Genes: fig|1736248.4.peg.2138 and fig|1736248.4.peg.2136 and fig|1736248.4.peg.2137 and fig|1736248.4.peg.2139

60. Isethionate transport via ABC system (rxn05594_c0)
   H2O [cytosol_0] + ATP [cytosol_0] + Isethionate [extracellular_0] → ADP [cytosol_0] + Phosphate [cytosol_0] + H+ [cytosol_0] + Isethionate [cytosol_0]
   Genes: (fig|1736248.4.peg.4175 or fig|1736248.4.peg.2670 or fig|1736248.4.peg.4905 or fig|1736248.4.peg.2588) and (fig|1736248.4.peg.4902 or fig|1736248.4.peg.5006 or fig|1736248.4.peg.4177 or fig|1736248.4.peg.4907 or fig|1736248.4.peg.4903) and (fig|1736248.4.peg.4906 or fig|1736248.4.peg.2589 or fig|1736248.4.peg.2671 or fig|1736248.4.peg.389 or fig|1736248.4.peg.5011)

61. butanesulfonate transport via ABC system (rxn05512_c0)
   H2O [cytosol_0] + ATP [cytosol_0] + butanesulfonate [extracellular_0] → ADP [cytosol_0] + Phosphate [cytosol_0] + H+ [cytosol_0] + butanesulfonate [cytosol_0]
   Genes: (fig|1736248.4.peg.4907 or fig|1736248.4.peg.4903 or fig|1736248.4.peg.5006 or fig|1736248.4.peg.4177 or fig|1736248.4.peg.4902) and (fig|1736248.4.peg.4175 or fig|1736248.4.peg.2670 or fig|1736248.4.peg.2588 or fig|1736248.4.peg.4905) and (fig|1736248.4.peg.5011 or fig|1736248.4.peg.2671 or fig|1736248.4.peg.389 or fig|1736248.4.peg.2589 or fig|1736248.4.peg.4906)

62. Glycine betaine transport via ABC system (rxn05181_c0), EC 3.A.1.12.-
   H2O [cytosol_0] + ATP [cytosol_0] + BET [extracellular_0] → ADP [cytosol_0] + Phosphate [cytosol_0] + H+ [cytosol_0] + BET [cytosol_0]
   Genes: (fig|1736248.4.peg.1875 and unknown gene and fig|1736248.4.peg.1877) or fig|1736248.4.peg.1875

63. Inorganic phosphate transporter (rxn05312_c0), EC 2.A.20.-.-
   Phosphate [cytosol_0] + H+ [cytosol_0] → Phosphate [extracellular_0] + H+ [extracellular_0]
   Genes: fig|1736248.4.peg.3694

64. Malate transport via proton symport (2 H) (rxn10153_c0)
   2 H+ [extracellular_0] + L-Malate [extracellular_0] ⇌ 2 H+ [cytosol_0] + L-Malate [cytosol_0]
   Genes: fig|1736248.4.peg.684

65. Maltose permease MAL31 (rxn05605_c0), EC 2.A.56.-.-
   H+ [extracellular_0] + L-Malate [extracellular_0] ⇌ H+ [cytosol_0] + L-Malate [cytosol_0]
   Genes: fig|1736248.4.peg.1588

66. Gly-Try ABC transporters (rxn12851_c0), EC 3.A.1.5.-
   H2O [cytosol_0] + ATP [cytosol_0] + Gly-Tyr [extracellular_0] → ADP [cytosol_0] + Phosphate [cytosol_0] + H+ [cytosol_0] + Gly-Tyr [cytosol_0]
   Genes: (fig|1736248.4.peg.1042 or fig|1736248.4.peg.2770) or (fig|1736248.4.peg.2506 or fig|1736248.4.peg.4770) or (fig|1736248.4.peg.2772 or fig|1736248.4.peg.2598 or fig|1736248.4.peg.1900)

67. sulfate transporting ATPase (rxn05153_c0), EC 3.6.3.25
   H2O [cytosol_0] + ATP [cytosol_0] + Sulfate [extracellular_0] → ADP [cytosol_0] + Phosphate [cytosol_0] + Sulfate [cytosol_0] + H+ [cytosol_0]
   Genes: fig|1736248.4.peg.2206 and fig|1736248.4.peg.2209 and fig|1736248.4.peg.2207 and fig|1736248.4.peg.2208

68. sulfate transport in via proton symport (rxn05651_c0), EC 2.A.53.-.-
   Sulfate [extracellular_0] + H+ [extracellular_0] ⇌ Sulfate [cytosol_0] + H+ [cytosol_0]
   Genes: fig|1736248.4.peg.2411

69. ATP phosphohydrolase ferric ion transporting (rxn05195_c0), EC 3.6.3.30, 7.2.2.e
   H2O [cytosol_0] + ATP [cytosol_0] + fe3 [extracellular_0] → ADP [cytosol_0] + Phosphate [cytosol_0] + H+ [cytosol_0] + fe3 [cytosol_0]
   Genes: unknown gene

70. Proton sodium antiport (rxn05209_c0)
   H+ [cytosol_0] + Na+ [extracellular_0] ⇌ H+ [extracellular_0] + Na+ [cytosol_0]
   Genes: (fig|1736248.4.peg.638 or fig|1736248.4.peg.448) or fig|1736248.4.peg.132 or (unknown gene and fig|1736248.4.peg.132)

71. Tetradecanoate transport via proton symport (rxn10163_c0)
   H+ [extracellular_0] + Myristic acid [extracellular_0] ⇌ H+ [cytosol_0] + Myristic acid [cytosol_0]
   Genes: fig|1736248.4.peg.1723

72. manganese transport in via proton symport (rxn05618_c0), EC 2.A.55.-.-
   Mn2+ [extracellular_0] + H+ [extracellular_0] → Mn2+ [cytosol_0] + H+ [cytosol_0]
   Genes: fig|1736248.4.peg.2456

73. cobalt transport in/out via permease (no H+) (rxn10474_c0)
   Co2+ [cytosol_0] ⇌ Co2+ [extracellular_0]
   Genes: fig|1736248.4.peg.2498 or fig|1736248.4.peg.2440 or fig|1736248.4.peg.3698

74. arsenobetaine transport in via ABC system (rxn05504_c0)
   H2O [cytosol_0] + ATP [cytosol_0] + ARSENOBETAINE [extracellular_0] → ADP [cytosol_0] + Phosphate [cytosol_0] + H+ [cytosol_0] + ARSENOBETAINE [cytosol_0]
   Genes: fig|1736248.4.peg.1877 and unknown gene and fig|1736248.4.peg.1875

75. chlorideion transport out via diffusion (rxn10473_c0)
   Cl- [cytosol_0] ⇌ Cl- [extracellular_0]
   Genes: fig|1736248.4.peg.1320 or fig|1736248.4.peg.583

76. Mercury (Hg+2) ABC transporter (rxn10343_c0)
   H2O [cytosol_0] + ATP [cytosol_0] + Hg2+ [cytosol_0] → ADP [cytosol_0] + Phosphate [cytosol_0] + H+ [cytosol_0] + Hg2+ [extracellular_0]
   Genes: fig|1736248.4.peg.5037 or fig|1736248.4.peg.1227

77. oligopeptide transporting ATPase (rxn05544_c0), EC 3.6.3.23, 3.A.1.5.-
   H2O [cytosol_0] + ATP [cytosol_0] + Ala-Leu [extracellular_0] → ADP [cytosol_0] + Phosphate [cytosol_0] + H+ [cytosol_0] + Ala-Leu [cytosol_0]
   Genes: (fig|1736248.4.peg.2770 or fig|1736248.4.peg.1042) or (fig|1736248.4.peg.2506 or fig|1736248.4.peg.4770) or (fig|1736248.4.peg.2598 or fig|1736248.4.peg.1900 or fig|1736248.4.peg.2772)

78. nitrate transporting ATPase (rxn05171_c0), EC 3.6.3.26, 7.3.2.e
   H2O [cytosol_0] + ATP [cytosol_0] + Nitrate [extracellular_0] → ADP [cytosol_0] + Phosphate [cytosol_0] + H+ [cytosol_0] + Nitrate [cytosol_0]
   Genes: fig|1736248.4.peg.5010 or fig|1736248.4.peg.393 or fig|1736248.4.peg.4272 or fig|1736248.4.peg.3583 or fig|1736248.4.peg.396 or fig|1736248.4.peg.2591

79. Nitrate reductase (Ubiquinol-8) (rxn10120_c0), EC 1.7.99.4
   2 H+ [cytosol_0] + Nitrate [cytosol_0] + Ubiquinol-8 [cytosol_0] → H2O [cytosol_0] + 2 H+ [extracellular_0] + Nitrite [cytosol_0] + Ubiquinone-8 [cytosol_0]
   Genes: (fig|1736248.4.peg.518 or fig|1736248.4.peg.3996) or fig|1736248.4.peg.2361 or (unknown gene and fig|1736248.4.peg.2363 and fig|1736248.4.peg.2362 and unknown gene)

80. nitrate transport in via proton symport (rxn05627_c0)
   H+ [extracellular_0] + Nitrate [extracellular_0] ⇌ H+ [cytosol_0] + Nitrate [cytosol_0]
   Genes: fig|1736248.4.peg.2558 or fig|1736248.4.peg.884

81. ethanolamine transport in/out via proton symport (rxn05551_c0), EC 2.A.3.5.-
   H+ [extracellular_0] + Aminoethanol [extracellular_0] ⇌ H+ [cytosol_0] + Aminoethanol [cytosol_0]
   Genes: fig|1736248.4.peg.3089

82. cysteate transport via ABC system (rxn05599_c0)
   H2O [cytosol_0] + ATP [cytosol_0] + L-Cysteate [extracellular_0] → ADP [cytosol_0] + Phosphate [cytosol_0] + H+ [cytosol_0] + L-Cysteate [cytosol_0]
   Genes: (fig|1736248.4.peg.4902 or fig|1736248.4.peg.4907 or fig|1736248.4.peg.4903 or fig|1736248.4.peg.5006 or fig|1736248.4.peg.4177) and (fig|1736248.4.peg.2588 or fig|1736248.4.peg.4905 or fig|1736248.4.peg.2670 or fig|1736248.4.peg.4175) and (fig|1736248.4.peg.5011 or fig|1736248.4.peg.2671 or fig|1736248.4.peg.389 or fig|1736248.4.peg.2589 or fig|1736248.4.peg.4906)

83. oligopeptide transporting ATPase (rxn05537_c0), EC 3.6.3.23
   H2O [cytosol_0] + ATP [cytosol_0] + gly-asp-L [extracellular_0] → ADP [cytosol_0] + Phosphate [cytosol_0] + H+ [cytosol_0] + gly-asp-L [cytosol_0]
   Genes: (fig|1736248.4.peg.1042 or fig|1736248.4.peg.2770) or (fig|1736248.4.peg.4770 or fig|1736248.4.peg.2506) or (fig|1736248.4.peg.2772 or fig|1736248.4.peg.2598 or fig|1736248.4.peg.1900)

84. MOPS transport via ABC system (rxn05620_c0)
   H2O [cytosol_0] + ATP [cytosol_0] + MOPS [extracellular_0] → ADP [cytosol_0] + Phosphate [cytosol_0] + H+ [cytosol_0] + MOPS [cytosol_0]
   Genes: (fig|1736248.4.peg.4907 or fig|1736248.4.peg.4903 or fig|1736248.4.peg.5006 or fig|1736248.4.peg.4177 or fig|1736248.4.peg.4902) and (fig|1736248.4.peg.4905 or fig|1736248.4.peg.2588 or fig|1736248.4.peg.4175 or fig|1736248.4.peg.2670) and (fig|1736248.4.peg.2589 or fig|1736248.4.peg.4906 or fig|1736248.4.peg.5011 or fig|1736248.4.peg.389 or fig|1736248.4.peg.2671)

85. cytochrome oxidase bd (menaquinol-8: 2 protons) (rxn10806_c0)
   0.5 O2 [cytosol_0] + 2 H+ [cytosol_0] + Menaquinol 8 [cytosol_0] → H2O [cytosol_0] + 2 H+ [extracellular_0] + Menaquinone 8 [cytosol_0]
   Genes: fig|1736248.4.peg.1072 or fig|1736248.4.peg.2705 or fig|1736248.4.peg.267 or fig|1736248.4.peg.1071 or fig|1736248.4.peg.2707 or fig|1736248.4.peg.266 or fig|1736248.4.peg.2453 or fig|1736248.4.peg.2708 or fig|1736248.4.peg.2706

86. Hypoxanthine ion-coupled transport (rxn05201_c0)
   H+ [extracellular_0] + HYXN [extracellular_0] ⇌ H+ [cytosol_0] + HYXN [cytosol_0]
   Genes: fig|1736248.4.peg.2377

87. Crotono-betaine ABC transport (rxn05192_c0)
   H2O [cytosol_0] + ATP [cytosol_0] + crotonobetaine [extracellular_0] → ADP [cytosol_0] + Phosphate [cytosol_0] + H+ [cytosol_0] + crotonobetaine [cytosol_0]
   Genes: unknown gene and fig|1736248.4.peg.1877 and fig|1736248.4.peg.1875

88. sulfoacetate transport via ABC system (rxn05656_c0)
   H2O [cytosol_0] + ATP [cytosol_0] + Sulfoacetate [extracellular_0] → ADP [cytosol_0] + Phosphate [cytosol_0] + H+ [cytosol_0] + Sulfoacetate [cytosol_0]
   Genes: (fig|1736248.4.peg.4906 or fig|1736248.4.peg.2589 or fig|1736248.4.peg.2671 or fig|1736248.4.peg.389 or fig|1736248.4.peg.5011) and (fig|1736248.4.peg.2670 or fig|1736248.4.peg.4175 or fig|1736248.4.peg.2588 or fig|1736248.4.peg.4905) and (fig|1736248.4.peg.4903 or fig|1736248.4.peg.4907 or fig|1736248.4.peg.4177 or fig|1736248.4.peg.5006 or fig|1736248.4.peg.4902)

89. Dipeptide transport via ABC system (gly-pro-L) (rxn05538_c0), EC 3.A.1.5.-
   H2O [cytosol_0] + ATP [cytosol_0] + gly-pro-L [extracellular_0] → ADP [cytosol_0] + Phosphate [cytosol_0] + H+ [cytosol_0] + gly-pro-L [cytosol_0]
   Genes: (fig|1736248.4.peg.2770 or fig|1736248.4.peg.1042) or (fig|1736248.4.peg.2506 or fig|1736248.4.peg.4770) or (fig|1736248.4.peg.1900 or fig|1736248.4.peg.2598 or fig|1736248.4.peg.2772)

90. cytochrome-c oxidase (H+/e- = 2) (rxn10043_c0), EC 1.9.3.1
   0.5 O2 [cytosol_0] + 6 H+ [cytosol_0] + 2 Cytochrome c2+ [cytosol_0] ⇌ H2O [cytosol_0] + 4 H+ [extracellular_0] + 2 Cytochrome c3+ [cytosol_0]
   Genes: (fig|1736248.4.peg.4752 or fig|1736248.4.peg.475) and unknown gene and fig|1736248.4.peg.4753 and (fig|1736248.4.peg.480 or fig|1736248.4.peg.4754)

91. thiosulfate transport via ABC system (rxn05176_c0), EC 3.6.3.25, 7.3.2.d
   H2O [cytosol_0] + ATP [cytosol_0] + H2S2O3 [extracellular_0] → ADP [cytosol_0] + Phosphate [cytosol_0] + H+ [cytosol_0] + H2S2O3 [cytosol_0]
   Genes: fig|1736248.4.peg.2206 or fig|1736248.4.peg.2209

92. Gly-Leu ABC transporters (rxn12849_c0), EC 3.A.1.5.-
   H2O [cytosol_0] + ATP [cytosol_0] + Gly-Leu [extracellular_0] → ADP [cytosol_0] + Phosphate [cytosol_0] + H+ [cytosol_0] + Gly-Leu [cytosol_0]
   Genes: (fig|1736248.4.peg.1042 or fig|1736248.4.peg.2770) or (fig|1736248.4.peg.2506 or fig|1736248.4.peg.4770) or (fig|1736248.4.peg.2772 or fig|1736248.4.peg.1900 or fig|1736248.4.peg.2598)

93. nonpolar amino acid transporting ATPase (rxn05179_c0), EC 3.6.3.22
   H2O [cytosol_0] + ATP [cytosol_0] + L-Isoleucine [extracellular_0] → ADP [cytosol_0] + Phosphate [cytosol_0] + H+ [cytosol_0] + L-Isoleucine [cytosol_0]
   Genes: (fig|1736248.4.peg.368 or fig|1736248.4.peg.4809) or (fig|1736248.4.peg.880 or fig|1736248.4.peg.371) or (fig|1736248.4.peg.4811 or fig|1736248.4.peg.879) or (fig|1736248.4.peg.369 or fig|1736248.4.peg.4813) or (fig|1736248.4.peg.879 or fig|1736248.4.peg.4812 or fig|1736248.4.peg.370)

94. O2 transport via diffusion (rxn05468_c0)
   O2 [extracellular_0] ⇌ O2 [cytosol_0]
   Genes: unknown gene

95. Vitamin ABC transport (rxn05187_c0)
   H2O [cytosol_0] + ATP [cytosol_0] + Vitamin B12 [extracellular_0] → ADP [cytosol_0] + Phosphate [cytosol_0] + H+ [cytosol_0] + Vitamin B12 [cytosol_0]
   Genes: fig|1736248.4.peg.822 and (fig|1736248.4.peg.823 or fig|1736248.4.peg.1987) and unknown gene

96. choline transport via proton symport (rxn09692_c0)
   H+ [extracellular_0] + Choline [extracellular_0] ⇌ H+ [cytosol_0] + Choline [cytosol_0]
   Genes: fig|1736248.4.peg.4086

97. Dipeptide transport via ABC system (gly-glu) (rxn05534_c0)
   H2O [cytosol_0] + ATP [cytosol_0] + gly-glu-L [extracellular_0] → ADP [cytosol_0] + Phosphate [cytosol_0] + H+ [cytosol_0] + gly-glu-L [cytosol_0]
   Genes: (fig|1736248.4.peg.2770 or fig|1736248.4.peg.1042) or (fig|1736248.4.peg.4770 or fig|1736248.4.peg.2506) or (fig|1736248.4.peg.2598 or fig|1736248.4.peg.1900 or fig|1736248.4.peg.2772)

98. methanesulfonate transport via ABC system (rxn05621_c0)
   H2O [cytosol_0] + ATP [cytosol_0] + methanesulfonate [extracellular_0] → ADP [cytosol_0] + Phosphate [cytosol_0] + H+ [cytosol_0] + methanesulfonate [cytosol_0]
   Genes: (fig|1736248.4.peg.4906 or fig|1736248.4.peg.2589 or fig|1736248.4.peg.2671 or fig|1736248.4.peg.389 or fig|1736248.4.peg.5011) and (fig|1736248.4.peg.2588 or fig|1736248.4.peg.4905 or fig|1736248.4.peg.2670 or fig|1736248.4.peg.4175) and (fig|1736248.4.peg.4902 or fig|1736248.4.peg.5006 or fig|1736248.4.peg.4177 or fig|1736248.4.peg.4903 or fig|1736248.4.peg.4907)

99. oligopeptide transporting ATPase (rxn05540_c0), EC 3.6.3.23, 3.A.1.5.-
   H2O [cytosol_0] + ATP [cytosol_0] + Ala-Gln [extracellular_0] → ADP [cytosol_0] + Phosphate [cytosol_0] + H+ [cytosol_0] + Ala-Gln [cytosol_0]
   Genes: (fig|1736248.4.peg.2770 or fig|1736248.4.peg.1042) or (fig|1736248.4.peg.2506 or fig|1736248.4.peg.4770) or (fig|1736248.4.peg.1900 or fig|1736248.4.peg.2598 or fig|1736248.4.peg.2772)

100. Dipeptide transport via ABC system (met-ala) (rxn05536_c0), EC 3.A.1.5.-
   H2O [cytosol_0] + ATP [cytosol_0] + met-L-ala-L [extracellular_0] → ADP [cytosol_0] + Phosphate [cytosol_0] + H+ [cytosol_0] + met-L-ala-L [cytosol_0]
   Genes: (fig|1736248.4.peg.1042 or fig|1736248.4.peg.2770) or (fig|1736248.4.peg.4770 or fig|1736248.4.peg.2506) or (fig|1736248.4.peg.2772 or fig|1736248.4.peg.2598 or fig|1736248.4.peg.1900)

101. nonpolar amino acid transporting ATPase (rxn05168_c0), EC 3.6.3.22
   H2O [cytosol_0] + ATP [cytosol_0] + L-Valine [extracellular_0] → ADP [cytosol_0] + Phosphate [cytosol_0] + H+ [cytosol_0] + L-Valine [cytosol_0]
   Genes: (fig|1736248.4.peg.368 or fig|1736248.4.peg.4809) or (fig|1736248.4.peg.371 or fig|1736248.4.peg.880) or (fig|1736248.4.peg.4811 or fig|1736248.4.peg.879) or (fig|1736248.4.peg.4813 or fig|1736248.4.peg.369) or (fig|1736248.4.peg.4812 or fig|1736248.4.peg.370 or fig|1736248.4.peg.879)

102. Dipeptide transport via ABC system (gly-asn) (rxn05546_c0), EC 3.A.1.5.-
   H2O [cytosol_0] + ATP [cytosol_0] + gly-asn-L [extracellular_0] → ADP [cytosol_0] + Phosphate [cytosol_0] + H+ [cytosol_0] + gly-asn-L [cytosol_0]
   Genes: (fig|1736248.4.peg.1042 or fig|1736248.4.peg.2770) or (fig|1736248.4.peg.4770 or fig|1736248.4.peg.2506) or (fig|1736248.4.peg.2598 or fig|1736248.4.peg.1900 or fig|1736248.4.peg.2772)

103. Octadecanoate transport via proton symport (rxn10161_c0)
   H+ [extracellular_0] + ocdca [extracellular_0] ⇌ H+ [cytosol_0] + ocdca [cytosol_0]
   Genes: fig|1736248.4.peg.1723

104. Potassium uptake (rxn05206_c0), EC 1.A.1.-.-
   K+ [extracellular_0] ⇌ K+ [cytosol_0]
   Genes: fig|1736248.4.peg.3647

105. oligopeptide transporting ATPase (rxn05543_c0), EC 3.6.3.23, 3.A.1.5.-
   H2O [cytosol_0] + ATP [cytosol_0] + Ala-His [extracellular_0] → ADP [cytosol_0] + Phosphate [cytosol_0] + H+ [cytosol_0] + Ala-His [cytosol_0]
   Genes: (fig|1736248.4.peg.1042 or fig|1736248.4.peg.2770) or (fig|1736248.4.peg.4770 or fig|1736248.4.peg.2506) or (fig|1736248.4.peg.2772 or fig|1736248.4.peg.2598 or fig|1736248.4.peg.1900)

106. CO2 transporter via diffusion (rxn05467_c0)
   CO2 [extracellular_0] ⇌ CO2 [cytosol_0]
   Genes: unknown gene

107. Heme transport via ABC system (rxn05148_c0)
   H2O [cytosol_0] + Heme [extracellular_0] + ATP [cytosol_0] → H+ [cytosol_0] + Heme [cytosol_0] + ADP [cytosol_0] + Phosphate [cytosol_0]
   Genes: unknown gene

108. folate transport via proton simport (rxn05255_c0)
   Folate [extracellular_0] + H+ [extracellular_0] → H+ [cytosol_0] + Folate [cytosol_0]
   Genes: unknown gene

109. Thiamine transporter (rxn09657_c0)
   H+ [extracellular_0] + Thiamin [extracellular_0] → Thiamin [cytosol_0] + H+ [cytosol_0]
   Genes: unknown gene

110. M-diaminopimelic acid ABC transport (rxn10145_c0), EC 7.4.2.-
   ATP [cytosol_0] + meso-2,6-Diaminopimelate [extracellular_0] + H2O [cytosol_0] → ADP [cytosol_0] + Phosphate [cytosol_0] + H+ [cytosol_0] + meso-2,6-Diaminopimelate [cytosol_0]
   Genes: unknown gene

111. L-lysine reversible transport via proton symport (rxn09674_c0)
   L-Lysine [extracellular_0] + H+ [extracellular_0] → L-Lysine [cytosol_0] + H+ [cytosol_0]
   Genes: unknown gene

112. calcium transport in/out via proton antiporter (rxn05514_c0), EC 2.A.19.-.-
   H+ [cytosol_0] + Ca2+ [extracellular_0] → Ca2+ [cytosol_0] + H+ [extracellular_0]
   Genes: unknown gene

113. Menaquinone transport (rxn12664_c0)
   Menaquinone 7 [extracellular_0] → Menaquinone 7 [cytosol_0]
   Genes: unknown gene

114. Copper transport via ABC system (rxn10481_c0)
   H2O [cytosol_0] + ATP [cytosol_0] + Cu2+ [extracellular_0] → ADP [cytosol_0] + Phosphate [cytosol_0] + Cu2+ [cytosol_0] + H+ [cytosol_0]
   Genes: fig|1736248.4.peg.5037 or fig|1736248.4.peg.1227

115. Copper transporting ATPase (rxn05528_c0), EC 3.6.3.-, 3.6.3.4, 3.A.3.-.-
   H2O [cytosol_0] + ATP [cytosol_0] + Cu2+ [cytosol_0] → ADP [cytosol_0] + Phosphate [cytosol_0] + Cu2+ [extracellular_0] + H+ [cytosol_0]
   Genes: fig|1736248.4.peg.1227 or fig|1736248.4.peg.5037

116. zinc transport via ABC system (rxn05150_c0), EC 3.A.1.15.-, 7.2.2.s
   H2O [cytosol_0] + ATP [cytosol_0] + Zn2+ [extracellular_0] → ADP [cytosol_0] + Phosphate [cytosol_0] + Zn2+ [cytosol_0] + H+ [cytosol_0]
   Genes: fig|1736248.4.peg.3510 and fig|1736248.4.peg.3511 and fig|1736248.4.peg.1416

117. ZN2t4 (rxn05315_c0)
   Zn2+ [cytosol_0] + H+ [extracellular_0] + K+ [extracellular_0] ⇌ Zn2+ [extracellular_0] + H+ [cytosol_0] + K+ [cytosol_0]
   Genes: fig|1736248.4.peg.4510

118. Mg2 importing ATPase (rxn10571_c0), EC 3.6.3.2, 7.2.2.m
   H2O [cytosol_0] + ATP [cytosol_0] + Mg [extracellular_0] → ADP [cytosol_0] + Phosphate [cytosol_0] + H+ [cytosol_0] + Mg [cytosol_0]
   Genes: unknown gene

119. magnesium transport in/out via permease (no H+) (rxn05616_c0), EC 1.A.35.-.-
   Mg [cytosol_0] ⇌ Mg [extracellular_0]
   Genes: fig|1736248.4.peg.3698 or fig|1736248.4.peg.2440 or fig|1736248.4.peg.2498